Rhodoferax_mE_1_ex (diana-sz/community_ecms): [array([], dtype='<U1')] (part 1 of 3)
Organism: an organism or community that the file does not name
829 reactions.

1. Arbutin 6-phosphate glucohydrolase, EC 3.2.1.86
   Arbutin 6-phosphate + H2O → D-Glucose 6-phosphate + Hydroquinone  (cytosol)

2. phosphoglucomutase, EC 5.4.2.2, 5.4.2.5, 5.4.2.8
   D-Glucose 1-phosphate ⇌ D-Glucose 6-phosphate  (cytosol)

3. alpha,alpha-trehalose-phosphate synthase (UDP-forming), EC 2.4.1.15
   D-Glucose 6-phosphate + UDPglucose → H+ + Alpha,alpha'-Trehalose 6-phosphate + UDP C9H11N2O12P2  (cytosol)

4. trehalose-phosphatase, EC 3.1.3.12
   H2O + Alpha,alpha'-Trehalose 6-phosphate → Phosphate + Trehalose  (cytosol)

5. Trehalose synthase
   Maltose ⇌ Trehalose  (cytosol)

6. UDP-N-acetyl-D-glucosamine 2-epimerase (Hydrolysis), EC 3.2.1.183, 5.1.3.14, 5.1.3.7
   H2O + UDP-N-acetyl-D-glucosamine ⇌ N-Acetyl-D-mannosamine + H+ + UDP C9H11N2O12P2  (cytosol)

7. nucleoside-diphosphate kinase (ATP:UDP), EC 2.7.4.6
   ATP C10H12N5O13P3 + UDP C9H11N2O12P2 ⇌ ADP C10H12N5O10P2 + UTP C9H11N2O15P3  (cytosol)

8. UTP-glucose-1-phosphate uridylyltransferase
   D-Glucose 1-phosphate + H+ + UTP C9H11N2O15P3 ⇌ Diphosphate + UDPglucose  (cytosol)

9. UDPglucose 4-epimerase, EC 5.1.3.2
   UDPglucose ⇌ UDPgalactose  (cytosol)

10. UDPglucose 6-dehydrogenase, EC 1.1.1.22
   H2O + 2 NAD+ + UDPglucose ⇌ 3 H+ + 2 NADH + UDP-D-glucuronate  (cytosol)

11. R.ferrireducens Biomass Equation
   0.00034 4-Hydroxy-benzyl alcohol + 0.02724 adphep-L,D + 0.524064 L-Alanyl-tRNA(Ala) + 0.300192 L-Arginyl-tRNA(Arg) + 0.244224 L-Asparaginyl-tRNA(Asn) + 0.244224 L-Aspartyl-tRNA(Asp) + 60.7413 ATP C10H12N5O13P3 + 0.01816 CDPethanolamine + 0.02724 CMP-3-deoxy-D-manno-octulosonate + 0.000345 CoA + 0.13132 CTP C9H12N3O14P3 + 0.091584 L-Cysteinyl-tRNA(Cys) + 0.026 DATP C10H12N5O12P3 + 0.026 DCTP C9H12N3O13P3 + 0.026 DGTP C10H12N5O13P3 + 0.026 DTTP C10H13N2O14P3 + 0.00069 FAD + 0.269664 L-Glutaminyl-tRNA(Gln) + 0.269664 L-Glutamyl-tRNA(Glu) + 0.1598 Glycogen C6H10O5 + 0.269664 Glycyl-tRNA(Gly) + 10.3861 GTP C10H12N5O14P3 + 70.7466 H2O + 3.4e-05 Heme O + 0.096672 L-Histidyl-tRNA(His) + 0.00102 4-hydroxy-5-methyl-3(2H)-furanone + 0.295104 L-Isoleucyl-tRNA(Ile) + 0.45792 L-Leucyl-tRNA(Leu) + 0.00908 KDO(2)-lipid (A) + 0.351072 L-Lysine-tRNA (Lys) + 0.157728 L-Methionyl-tRNA (Met) + 0.0022 NADH + 0.0017 NADPH + 0.02614 Peptidoglycan subunit of Escherichia coli + 0.188256 L-Phenylalanyl-tRNA(Phe) + 0.00256 plipid_Eco + 0.223872 L-Prolyl-tRNA(Pro) + 0.03527 Putrescine + 3.4e-05 Pyridoxal 5'-phosphate + 0.218784 L-Seryl-tRNA(Ser) + 0.00713 Spermidine + 0.05 5,6,7,8-Tetrahydrofolate + 0.00034 Thiamine diphosphate + 0.259488 L-Threonyl-tRNA(Thr) + 0.055968 L-Tryptophanyl-tRNA(Trp) + 0.142464 L-Tyrosyl-tRNA(Tyr) + 0.00034 ubq8h2 + 0.02116 UDPglucose + 0.144452 UTP C9H11N2O15P3 + 0.43248 L-Valyl-tRNA(Val) → 60.5978 ADP C10H12N5O10P2 + 0.01816 CDP C9H12N3O11P2 + 0.02724 CMP + 10.176 GDP C10H12N5O11P2 + 75.9305 H+ + 70.7466 Phosphate + 0.7606 Diphosphate + 0.524064 TRNA(Ala) + 0.300192 TRNA(Arg) + 0.244224 TRNA Asn C10H17O10PR2 + 0.244224 TRNA(Asp) + 0.091584 TRNA(Cys) + 0.269664 TRNA(Gln) + 0.269664 TRNA (Glu) + 0.269664 TRNA(Gly) + 0.096672 TRNA(His) + 0.295104 TRNA(Ile) + 0.45792 TRNA(Leu) + 0.351072 TRNA(Lys) + 0.157728 TRNA(Met) + 0.188256 TRNA(Phe) + 0.223872 TRNA(Pro) + 0.218784 TRNA(Ser) + 0.259488 TRNA(Thr) + 0.055968 TRNA(Trp) + 0.142464 TRNA(Tyr) + 0.43248 TRNA(Val) + 0.01816 UDP C9H11N2O12P2  (cytosol)

12. cytidylate kinase (CMP), EC 2.7.4.14, 2.7.4.25
   ATP C10H12N5O13P3 + CMP ⇌ ADP C10H12N5O10P2 + CDP C9H12N3O11P2  (cytosol)

13. nucleoside-diphosphate kinase (ATP:CDP), EC 2.7.4.6
   ATP C10H12N5O13P3 + CDP C9H12N3O11P2 ⇌ ADP C10H12N5O10P2 + CTP C9H12N3O14P3  (cytosol)

14. 2-C-methyl-D-erythritol 4-phosphate cytidylyltransferase, EC 2.7.7.60
   2-C-methyl-D-erythritol 4-phosphate + CTP C9H12N3O14P3 + H+ → 4-(cytidine 5'-diphospho)-2-C-methyl-D-erythritol + Diphosphate  (cytosol)

15. 4-(cytidine 5'-diphospho)-2-C-methyl-D-erythritol kinase, EC 2.7.1.148
   4-(cytidine 5'-diphospho)-2-C-methyl-D-erythritol + ATP C10H12N5O13P3 → 2-phospho-4-(cytidine 5'-diphospho)-2-C-methyl-D-erythritol + ADP C10H12N5O10P2 + H+  (cytosol)

16. 2-C-methyl-D-erythritol 2,4-cyclodiphosphate synthase, EC 4.6.1.12
   2-phospho-4-(cytidine 5'-diphospho)-2-C-methyl-D-erythritol → 2-C-methyl-D-erythritol 2,4-cyclodiphosphate + CMP  (cytosol)

17. 2C-methyl-D-erythritol 2,4 cyclodiphosphate dehydratase
   2-C-methyl-D-erythritol 2,4-cyclodiphosphate + NADH → 1-hydroxy-2-methyl-2-(E)-butenyl 4-diphosphate + H2O + NAD+  (cytosol)

18. 1-hydroxy-2-methyl-2-(E)-butenyl 4-diphosphate reductase (dmpp), EC 1.17.1.2
   1-hydroxy-2-methyl-2-(E)-butenyl 4-diphosphate + H+ + NADH → Dimethylallyl diphosphate + H2O + NAD+  (cytosol)

19. dimethylallyltranstransferase, EC 2.5.1.1
   Dimethylallyl diphosphate + Isopentenyl diphosphate → Geranyl diphosphate + Diphosphate  (cytosol)

20. geranyltranstransferase, EC 2.5.1.10
   Geranyl diphosphate + Isopentenyl diphosphate → Farnesyl diphosphate + Diphosphate  (cytosol)

21. Octaprenyl pyrophosphate synthase, EC 2.5.1.90
   Farnesyl diphosphate + 5 Isopentenyl diphosphate → All-trans-Octaprenyl diphosphate + 5 Diphosphate  (cytosol)

22. 4-hydroxybenzoate octaprenyltransferase, EC 2.5.1.39
   4-Hydroxybenzoate + All-trans-Octaprenyl diphosphate → 3-Octaprenyl-4-hydroxybenzoate + Diphosphate  (cytosol)

23. 3-octaprenyl-4-hydroxybenzoate carboxy-lyase, EC 4.1.1.98
   3-Octaprenyl-4-hydroxybenzoate + H+ → 2-Octaprenylphenol + CO2  (cytosol)

24. 2-Octaprenylphenol hydroxylase
   2-Octaprenylphenol + 0.5 O2 → 2-Octaprenyl-6-hydroxyphenol  (cytosol)

25. R04988, EC 2.1.1.222
   2-Octaprenyl-6-hydroxyphenol + S-Adenosyl-L-methionine → 2-Octaprenyl-6-methoxyphenol + S-Adenosyl-L-homocysteine + H+  (cytosol)

26. 2-octaprenyl-6-methoxyphenol hydroxylase
   2-Octaprenyl-6-methoxyphenol + 0.5 O2 → 2-Octaprenyl-6-methoxy-1,4-benzoquinol  (cytosol)

27. 2-Octaprenyl-6-methoxy-benzoquinol methylase, EC 2.1.1.201
   2-Octaprenyl-6-methoxy-1,4-benzoquinol + S-Adenosyl-L-methionine → 2-Octaprenyl-3-methyl-6-methoxy- 1,4-benzoquinol + S-Adenosyl-L-homocysteine + H+  (cytosol)

28. 2-Octaprenyl-3-methyl-6-methoxy-1,4-benzoquinol hydroxylase
   2-Octaprenyl-3-methyl-6-methoxy- 1,4-benzoquinol + 0.5 O2 → 2-Octaprenyl-3-methyl-5-hydroxy-6-methoxy-1,4-benzoquinol  (cytosol)

29. 3-Dimethylubiquinonol 3-methyltransferase, EC 2.1.1.64
   2-Octaprenyl-3-methyl-5-hydroxy-6-methoxy-1,4-benzoquinol + S-Adenosyl-L-methionine → S-Adenosyl-L-homocysteine + H+ + ubq8h2  (cytosol)

30. adenosylhomocysteinase
   S-Adenosyl-L-homocysteine + H2O ⇌ Adenosine + hcys-L  (cytosol)

31. Adenosine deaminase, EC 3.5.4.4
   Adenosine + H2O + H+ → Inosine + Ammonium  (cytosol)

32. adenosine kinase, EC 2.7.1.20, 2.7.1.74
   Adenosine + ATP C10H12N5O13P3 → ADP C10H12N5O10P2 + AMP + H+  (cytosol)

33. O-Acetyl-L-homoserine acetate-lyase (adding methanethiol)
   O Acetyl L homoserine + Hydrogen sulfide ⇌ Acetate + hcys-L  (cytosol)

34. acetate kinase, EC 2.7.2.1, 2.7.2.15
   Acetate + ATP C10H12N5O13P3 ⇌ Acetyl phosphate + ADP C10H12N5O10P2  (cytosol)

35. acylphosphatase
   Acetyl phosphate + H2O → Acetate + H+ + Phosphate  (cytosol)

36. acetyl-CoA synthetase, EC 6.2.1.1
   Acetate + ATP C10H12N5O13P3 + CoA → Acetyl-CoA + AMP + Diphosphate  (cytosol)

37. Acetyl-CoA:L-homoserine O-acetyltransferase
   Acetyl-CoA + hom-L ⇌ O Acetyl L homoserine + CoA  (cytosol)

38. 2-isopropylmalate synthase, EC 2.3.3.13
   3-Methyl-2-oxobutanoate + Acetyl-CoA + H2O → 3-Carboxy-3-hydroxy-4-methylpentanoate + CoA + H+  (cytosol)

39. 2-isopropylmalate hydratase, EC 4.2.1.33
   2-Isopropylmaleate + H2O ⇌ 3-Carboxy-3-hydroxy-4-methylpentanoate  (cytosol)

40. serine O-acetyltransferase, EC 2.3.1.30
   Acetyl-CoA + ser-L ⇌ O-Acetyl-L-serine + CoA  (cytosol)

41. cysteine synthase, EC 2.5.1.47, 2.5.1.65
   O-Acetyl-L-serine + Hydrogen sulfide → Acetate + cys-L  (cytosol)

42. acetate transport in/out via proton symport
   Acetate [extracellular space] + H+ [extracellular space] ⇌ Acetate [cytosol] + H+ [cytosol]

43. O-succinylhomoserine lyase (L-cysteine), EC 2.5.1.48
   cys-L + O-Succinyl-L-homoserine → cysth-L + H+ + Succinate  (cytosol)

44. cystathionine g-lyase, EC 4.4.1.1
   cysth-L + H2O → 2-Oxobutanoate + cys-L + Ammonium  (cytosol)

45. 2-aceto-2-hydroxybutanoate synthase, EC 2.2.1.6
   2-Oxobutanoate + H+ + Pyruvate → (S)-2-Aceto-2-hydroxybutanoate + CO2  (cytosol)

46. ketol-acid reductoisomerase (2-Acetolactate), EC 1.1.1.86
   (S)-2-Aceto-2-hydroxybutanoate + H+ + NADPH ⇌ (R)-2,3-Dihydroxy-3-methylpentanoate + NADP+  (cytosol)

47. Dihydroxy-acid dehydratase (2,3-dihydroxy-3-methylpentanoate), EC 4.2.1.9
   (R)-2,3-Dihydroxy-3-methylpentanoate → (S)-3-Methyl-2-oxopentanoate + H2O  (cytosol)

48. 2-oxoisovalerate dehydrogenase (acylating; 3-methyl-2-oxopentanoate), EC 1.2.1, 1.2.1.25
   (S)-3-Methyl-2-oxopentanoate + CoA + NAD+ → 2-Methylbutanoyl-CoA + CO2 + NADH  (cytosol)

49. acyl-CoA dehydrogenase (2-methylbutnoyl-CoA), EC 1.3.99.2
   2 2-Methylbutanoyl-CoA + O2 → 2 Trans-2-Methylbut-2-enoyl-CoA + 2 H2O  (cytosol)

50. isoleucine transaminase, EC 2.6.1.42
   2-Oxoglutarate + ile-L ⇌ (S)-3-Methyl-2-oxopentanoate + glu-L  (cytosol)

51. L-alanine transaminase, EC 2.6.1.2
   2-Oxoglutarate + ala-L ⇌ glu-L + Pyruvate  (cytosol)

52. acetylornithine transaminase, EC 2.6.1.11
   N2-Acetyl-L-ornithine + 2-Oxoglutarate ⇌ N-Acetyl-L-glutamate 5-semialdehyde + glu-L  (cytosol)

53. N-acetyl-g-glutamyl-phosphate reductase, EC 1.2.1.38
   N-Acetyl-L-glutamate 5-semialdehyde + NADP+ + Phosphate ⇌ N-Acetyl-L-glutamyl 5-phosphate + H+ + NADPH  (cytosol)

54. aspartate transaminase
   2-Oxoglutarate + asp-L ⇌ glu-L + Oxaloacetate  (cytosol)

55. glutamate 5-kinase, EC 2.7.2.11
   ATP C10H12N5O13P3 + glu-L → ADP C10H12N5O10P2 + L-Glutamate 5-phosphate  (cytosol)

56. glutamate-5-semialdehyde dehydrogenase, EC 1.2.1.41
   L-Glutamate 5-phosphate + H+ + NADPH → L-Glutamate 5-semialdehyde + NADP+ + Phosphate  (cytosol)

57. L-glutamate 5-semialdehyde dehydratase (spontaneous)
   L-Glutamate 5-semialdehyde ⇌ 1-Pyrroline-5-carboxylate + H2O + H+  (cytosol)

58. pyrroline-5-carboxylate reductase
   1-Pyrroline-5-carboxylate + 2 H+ + NADPH → NADP+ + pro-L  (cytosol)

59. proline oxidase
   FAD + pro-L → 1-Pyrroline-5-carboxylate + FADH2 + H+  (cytosol)

60. 1-pyrroline-5-carboxylate dehydrogenase, EC 1.2.1.88, 1.5.1.12
   1-Pyrroline-5-carboxylate + 2 H2O + NAD+ → glu-L + H+ + NADH  (cytosol)

61. glutamate racemase, EC 5.1.1.3
   glu-D ⇌ glu-L  (cytosol)

62. histidinol-phosphate transaminase, EC 2.6.1.9
   glu-L + 3-(Imidazol-4-yl)-2-oxopropyl phosphate → 2-Oxoglutarate + H+ + L-Histidinol phosphate  (cytosol)

63. saccharopine dehydrogenase (NAD, L-lysine forming), EC 1.5.1.7
   Lsacchrp + H2O + NAD+ ⇌ 2-Oxoglutarate + H+ + lys-L + NADH  (cytosol)

64. succinyldiaminopimelate transaminase, EC 2.6.1.17
   2-Oxoglutarate + N-Succinyl-LL-2,6-diaminoheptanedioate ⇌ glu-L + N-Succinyl-2-L-amino-6-oxoheptanedioate  (cytosol)

65. ornithine transacetylase, EC 2.3.1.35
   N2-Acetyl-L-ornithine + glu-L ⇌ N-Acetyl-L-glutamate + orn-L  (cytosol)

66. acetylglutamate kinase, EC 2.7.2.8
   N-Acetyl-L-glutamate + ATP C10H12N5O13P3 → N-Acetyl-L-glutamyl 5-phosphate + ADP C10H12N5O10P2  (cytosol)

67. ornithine carbamoyltransferase, EC 2.1.3.3
   Carbamoyl phosphate + orn-L ⇌ citr-L + H+ + Phosphate  (cytosol)

68. argininosuccinate synthase, EC 6.3.4.5
   asp-L + ATP C10H12N5O13P3 + citr-L → AMP + N(omega)-(L-Arginino)succinate + H+ + Diphosphate  (cytosol)

69. argininosuccinate lyase, EC 4.3.2.1
   N(omega)-(L-Arginino)succinate ⇌ arg-L + Fumarate  (cytosol)

70. Arginyl-tRNA synthetase, EC 6.1.1.19
   arg-L + ATP C10H12N5O13P3 + TRNA(Arg) → AMP + L-Arginyl-tRNA(Arg) + Diphosphate  (cytosol)

71. arginase, EC 3.5.3.1
   arg-L + H2O → orn-L + Urea  (cytosol)

72. urease
   H2O + 2 H+ + Urea → CO2 + 2 Ammonium  (cytosol)

73. arginine decarboxylase, EC 4.1.1.19
   arg-L + H+ → Agmatine + CO2  (cytosol)

74. agmatinase, EC 3.5.3.11
   Agmatine + H2O → Putrescine + Urea  (cytosol)

75. gammaglutamyl putrescine synthetase
   ATP C10H12N5O13P3 + glu-L + Putrescine → ADP C10H12N5O10P2 + ggluptrc + H+ + Phosphate  (cytosol)

76. gammaglutamyl putrescine oxidase
   ggluptrc + H2O + O2 → ggluaba + Hydrogen peroxide + Ammonium  (cytosol)

77. gammaglutamyl-gamma-aminobutyraldehyde dehydrogenase
   ggluaba + H2O + NADP+ → ggluabt + 2 H+ + NADPH  (cytosol)

78. gammaglutamyl-gamma-aminobutyrate hydrolase
   ggluabt + H2O → 4-Aminobutanoate + glu-L  (cytosol)

79. 4-aminobutyrate transaminase, EC 2.6.1.19
   4-Aminobutanoate + 2-Oxoglutarate → glu-L + Succinic semialdehyde  (cytosol)

80. N-acetylglutamate synthase, EC 2.3.1.1
   Acetyl-CoA + glu-L → N-Acetyl-L-glutamate + CoA + H+  (cytosol)

81. 2-keto-4-methylthiobutyrate transamination, EC 2.6.1.5, 2.6.1.57
   2-keto-4-methylthiobutyrate + glu-L → 2-Oxoglutarate + met-L  (cytosol)

82. 2-oxoglutarate dehydrogenase
   2-Oxoglutarate + CoA + NAD+ → CO2 + NADH + Succinyl-CoA  (cytosol)

83. Methylmalonyl-CoA mutase, EC 5.4.99.2
   Succinyl-CoA → (R)-Methylmalonyl-CoA  (cytosol)

84. methylmalonyl-CoA epimerase, EC 5.1.99.1
   (R)-Methylmalonyl-CoA ⇌ (S)-Methylmalonyl-CoA  (cytosol)

85. methylmalonyl-CoA mutase
   (R)-Methylmalonyl-CoA → Succinyl-CoA  (cytosol)

86. benzylsuccinate CoA-transferase, EC 2.8.3.15
   Benzylsuccinate + Succinyl-CoA ⇌ Benzylsuccinyl-CoA + Succinate  (cytosol)

87. benzylsuccinyl-CoA dehydrogenase
   Benzylsuccinyl-CoA + FAD ⇌ FADH2 + E-Phenylitaconyl-CoA  (cytosol)

88. Propanoyl-CoA: succinate CoA-transferase, EC 2.8.3.1
   Propanoyl-CoA + Succinate → Propionate (n-C3:0) + Succinyl-CoA  (cytosol)

89. acetate-CoA ligase (ADP-forming), EC 6.2.1.13
   ATP C10H12N5O13P3 + CoA + Propionate (n-C3:0) → ADP C10H12N5O10P2 + Phosphate + Propanoyl-CoA  (cytosol)

90. Phosphate acetyltransferase, EC 2.3.1.222, 2.3.1.8
   Phosphate + Propanoyl-CoA → CoA + Propanoyl phosphate  (cytosol)

91. Propionate kinase
   ADP C10H12N5O10P2 + Propanoyl phosphate ⇌ ATP C10H12N5O13P3 + Propionate (n-C3:0)  (cytosol)

92. acetyl-CoA synthase (propionate), EC 6.2.1.17
   ATP C10H12N5O13P3 + CoA + Propionate (n-C3:0) → AMP + Propanoyl-CoA + Diphosphate  (cytosol)

93. Propionyl-CoA carboxylase, EC 6.4.1.3
   ATP C10H12N5O13P3 + Bicarbonate + Propanoyl-CoA → ADP C10H12N5O10P2 + H+ + (S)-Methylmalonyl-CoA + Phosphate  (cytosol)

94. acetyl-CoA C-acyltransferase (2-Methyl-3-acetoacetyl-CoA)
   2-Methyl-3-acetoacetyl-CoA + CoA ⇌ Acetyl-CoA + Propanoyl-CoA  (cytosol)

95. malate synthase, EC 2.3.3.9
   Acetyl-CoA + Glyoxylate + H2O → CoA + H+ + mal-L  (cytosol)

96. malic enzyme (NADP), EC 1.1.1.40
   mal-L + NADP+ → CO2 + NADPH + Pyruvate  (cytosol)

97. 4-hydroxy-4-methyl-2-oxoglutarate aldolase
   4choa ⇌ Oxaloacetate + Pyruvate  (cytosol)

98. citrate synthase, EC 2.3.3.1, 2.3.3.16, 2.3.3.3
   Acetyl-CoA + H2O + Oxaloacetate → Citrate + CoA + H+  (cytosol)

99. aconitase, EC 4.2.1.3
   Citrate ⇌ Isocitrate  (cytosol)

100. Isocitrate lyase, EC 4.1.3.1
   Isocitrate → Glyoxylate + Succinate  (cytosol)

101. glyoxalate carboligase, EC 4.1.1.47
   2 Glyoxylate + H+ → 2 Hydroxy 3 oxopropanoate + CO2  (cytosol)

102. 2-hydroxy-3-oxopropionate reductase (NAD), EC 1.1.1, 1.1.1.60
   (R)-Glycerate + NAD+ ⇌ 2 Hydroxy 3 oxopropanoate + H+ + NADH  (cytosol)

103. Glycolate dehydrogenase (NAD), EC 1.1.1.26, 1.1.1.29, 1.1.1.79
   Glyoxylate + H+ + NADH → Glycolate + NAD+  (cytosol)

104. Glycolate oxidase
   Glycolate + ubq8 → Glyoxylate + ubq8h2  (cytosol)

105. Glycolate dehydrogenase (NADP), EC 1.1.1.79
   Glyoxylate + H+ + NADPH → Glycolate + NADP+  (cytosol)

106. Glycolate oxidase
   Glycolate + Menaquinone 8 → Glyoxylate + Menaquinol 8  (cytosol)

107. Nitrate reductase (Menaquinol-8)
   2 H+ [cytosol] + Menaquinol 8 [cytosol] + Nitrate [cytosol] → H2O [cytosol] + 2 H+ [extracellular space] + Menaquinone 8 [cytosol] + Nitrite [cytosol]

108. L-aspartate oxidase
   asp-L + Menaquinone 8 → H+ + Iminoaspartate + Menaquinol 8  (cytosol)

109. quinolinate synthase, EC 2.5.1.72
   Dihydroxyacetone phosphate + Iminoaspartate → 2 H2O + Phosphate + Quinolinate  (cytosol)

110. nicotinate-nucleotide diphosphorylase (carboxylating), EC 2.4.2.19
   2 H+ + 5-Phospho-alpha-D-ribose 1-diphosphate + Quinolinate → CO2 + Nicotinate D-ribonucleotide + Diphosphate  (cytosol)

111. nicotinate-nucleotide adenylyltransferase
   ATP C10H12N5O13P3 + H+ + Nicotinate D-ribonucleotide → Deamino-NAD+ + Diphosphate  (cytosol)

112. NAD synthase (nh4), EC 6.3.1.5, 6.3.5.1
   ATP C10H12N5O13P3 + Deamino-NAD+ + Ammonium → AMP + H+ + NAD+ + Diphosphate  (cytosol)

113. nicotinate-nucleotide-dimethylbenzimidazole phosphoribosyltransferase, EC 2.4.2.21
   5,6-Dimethylbenzimidazole + Nicotinate D-ribonucleotide → N1-(5-Phospho-alpha-D-ribosyl)-5,6-dimethylbenzimidazole + H+ + Nicotinate  (cytosol)

114. alpha-ribazole-5-phosphatase
   N1-(5-Phospho-alpha-D-ribosyl)-5,6-dimethylbenzimidazole + H2O → Phosphate + N1-(alpha-D-ribosyl)-5,6-dimethylbenzimidazole  (cytosol)

115. cobalamin-5'-phosphate synthase
   adgcoba + N1-(alpha-D-ribosyl)-5,6-dimethylbenzimidazole → cobamcoa + GMP + H+  (cytosol)

116. cob(I)alamin adenosyltransferase, EC 2.5.1.17
   ATP C10H12N5O13P3 + Cob(I)alamin + H2O ⇌ cobamcoa + Phosphate + Diphosphate  (cytosol)

117. guanylate kinase (GMP:ATP), EC 2.7.4.8
   ATP C10H12N5O13P3 + GMP ⇌ ADP C10H12N5O10P2 + GDP C10H12N5O11P2  (cytosol)

118. GMP reductase, EC 1.7.1.7
   GMP + 2 H+ + NADPH → IMP + NADP+ + Ammonium  (cytosol)

119. IMP cyclohydrolase, EC 2.1.2.3, 3.5.4.10
   H2O + IMP ⇌ 5-Formamido-1-(5-phospho-D-ribosyl)imidazole-4-carboxamide  (cytosol)

120. phosphoribosylaminoimidazolecarboxamide formyltransferase, EC 2.1.2.3
   10-Formyltetrahydrofolate + 5-Amino-1-(5-Phospho-D-ribosyl)imidazole-4-carboxamide ⇌ 5-Formamido-1-(5-phospho-D-ribosyl)imidazole-4-carboxamide + 5,6,7,8-Tetrahydrofolate  (cytosol)

121. glycine cleavage system, EC 1.4.4.2, 1.8.1.4, 2.1.2.10
   Glycine + NAD+ + 5,6,7,8-Tetrahydrofolate → CO2 + 5,10-Methylenetetrahydrofolate + NADH + Ammonium  (cytosol)

122. 3-methyl-2-oxobutanoate hydroxymethyltransferase, EC 2.1.2.11
   3-Methyl-2-oxobutanoate + H2O + 5,10-Methylenetetrahydrofolate → 2-Dehydropantoate + 5,6,7,8-Tetrahydrofolate  (cytosol)

123. 2-dehydropantoate 2-reductase, EC 1.1.1.169
   2-Dehydropantoate + H+ + NADPH → NADP+ + (R)-Pantoate  (cytosol)

124. pantothenate synthase, EC 6.3.2.1
   ala-B + ATP C10H12N5O13P3 + (R)-Pantoate → AMP + H+ + (R)-Pantothenate + Diphosphate  (cytosol)

125. pantothenate kinase, EC 2.7.1.33
   ATP C10H12N5O13P3 + (R)-Pantothenate → D-4'-Phosphopantothenate + ADP C10H12N5O10P2 + H+  (cytosol)

126. phosphopantothenate-cysteine ligase, EC 6.3.2.5
   D-4'-Phosphopantothenate + CTP C9H12N3O14P3 + cys-L → N-((R)-4-Phosphopantothenoyl)-L-cysteine + CMP + H+ + Diphosphate  (cytosol)

127. phosphopantothenoylcysteine decarboxylase, EC 4.1.1.36
   N-((R)-4-Phosphopantothenoyl)-L-cysteine + H+ → CO2 + Pantetheine 4'-phosphate  (cytosol)

128. pantetheine-phosphate adenylyltransferase, EC 2.7.7.3
   ATP C10H12N5O13P3 + H+ + Pantetheine 4'-phosphate → Dephospho-CoA + Diphosphate  (cytosol)

129. dephospho-CoA kinase, EC 2.7.1.24
   ATP C10H12N5O13P3 + Dephospho-CoA → ADP C10H12N5O10P2 + CoA + H+  (cytosol)

130. glycine hydroxymethyltransferase
   ser-L + 5,6,7,8-Tetrahydrofolate → Glycine + H2O + 5,10-Methylenetetrahydrofolate  (cytosol)

131. glutathione synthase, EC 6.3.2.3
   ATP C10H12N5O13P3 + Gamma-L-Glutamyl-L-cysteine + Glycine → ADP C10H12N5O10P2 + Reduced glutathione + H+ + Phosphate  (cytosol)

132. glutathione-disulfide reductase
   2 Reduced glutathione + NADP+ ⇌ Oxidized glutathione + H+ + NADPH  (cytosol)

133. glutathione peridoxase
   2 Reduced glutathione + Hydrogen peroxide ⇌ Oxidized glutathione + 2 H2O  (cytosol)

134. lactoylglutathione lyase, EC 4.4.1.5
   Reduced glutathione + Methylglyoxal → (R)-S-Lactoylglutathione  (cytosol)

135. hydroxyacylglutathione hydrolase, EC 3.1.2.6
   H2O + (R)-S-Lactoylglutathione → Reduced glutathione + H+ + lac-D  (cytosol)

136. Glycyl-tRNA synthetase, EC 6.1.1.14
   ATP C10H12N5O13P3 + Glycine + TRNA(Gly) → AMP + Glycyl-tRNA(Gly) + Diphosphate  (cytosol)

137. phosphoribosylglycinamide synthetase
   ATP C10H12N5O13P3 + Glycine + 5-Phospho-beta-D-ribosylamine → ADP C10H12N5O10P2 + N1-(5-Phospho-D-ribosyl)glycinamide + H+ + Phosphate  (cytosol)

138. phosphoribosylglycinamide formyltransferase, EC 2.1.2.2
   10-Formyltetrahydrofolate + N1-(5-Phospho-D-ribosyl)glycinamide ⇌ N2-Formyl-N1-(5-phospho-D-ribosyl)glycinamide + H+ + 5,6,7,8-Tetrahydrofolate  (cytosol)

139. phosphoribosylformylglycinamidine synthase, EC 6.3.5.3
   ATP C10H12N5O13P3 + N2-Formyl-N1-(5-phospho-D-ribosyl)glycinamide + gln-L + H2O → ADP C10H12N5O10P2 + 2-(Formamido)-N1-(5-phospho-D-ribosyl)acetamidine + glu-L + 2 H+ + Phosphate  (cytosol)

140. phosphoribosylaminoimidazole synthetase, EC 6.3.3.1
   ATP C10H12N5O13P3 + 2-(Formamido)-N1-(5-phospho-D-ribosyl)acetamidine → ADP C10H12N5O10P2 + 5-amino-1-(5-phospho-D-ribosyl)imidazole + H+ + Phosphate  (cytosol)

141. 4-amino-2-methyl-5-phosphomethylpyrimidine synthetase
   5-amino-1-(5-phospho-D-ribosyl)imidazole + H2O → 4-Amino-2-methyl-5-phosphomethylpyrimidine + 2 Formate + 4 H+  (cytosol)

142. phosphomethylpyrimidine kinase, EC 2.7.4.7
   4-Amino-2-methyl-5-phosphomethylpyrimidine + ATP C10H12N5O13P3 → 2-Methyl-4-amino-5-hydroxymethylpyrimidine diphosphate + ADP C10H12N5O10P2  (cytosol)

143. thiamine-phosphate diphosphorylase, EC 2.5.1.3
   2-Methyl-4-amino-5-hydroxymethylpyrimidine diphosphate + 4-Methyl-5-(2-phosphoethyl)-thiazole + H+ → Diphosphate + Thiamin monophosphate  (cytosol)

144. thiamine-phosphate kinase
   ATP C10H12N5O13P3 + Thiamin monophosphate ⇌ ADP C10H12N5O10P2 + Thiamine diphosphate  (cytosol)

145. formate dehydrogenase, EC 1.2.1.2
   Formate + NAD+ → CO2 + NADH  (cytosol)

146. Phosphoribosylglycinamide formyltransferase 2, EC 2.1.2, 2.1.2.-
   ATP C10H12N5O13P3 + Formate + N1-(5-Phospho-D-ribosyl)glycinamide → ADP C10H12N5O10P2 + N2-Formyl-N1-(5-phospho-D-ribosyl)glycinamide + H+ + Phosphate  (cytosol)

147. phosphoribosylaminoimidazole carboxylase (ATP-dependent)
   5-amino-1-(5-phospho-D-ribosyl)imidazole + ATP C10H12N5O13P3 + CO2 + H2O → 5-amino-1-(5-phospho-D-ribosyl)imidazole-4-carboxylate + ADP C10H12N5O10P2 + 2 H+ + Phosphate  (cytosol)

148. phosphoribosylaminoimidazolesuccinocarboxamide synthase
   5-amino-1-(5-phospho-D-ribosyl)imidazole-4-carboxylate + asp-L + ATP C10H12N5O13P3 ⇌ (S)-2-[5-Amino-1-(5-phospho-D-ribosyl)imidazole-4-carboxamido]succinate + ADP C10H12N5O10P2 + H+ + Phosphate  (cytosol)

149. adenylosuccinate lyase, EC 4.3.2.2
   (S)-2-[5-Amino-1-(5-phospho-D-ribosyl)imidazole-4-carboxamido]succinate ⇌ 5-Amino-1-(5-Phospho-D-ribosyl)imidazole-4-carboxamide + Fumarate  (cytosol)

150. succinate dehydrogenase, EC 1.3.5.1
   FAD + Succinate ⇌ FADH2 + Fumarate  (cytosol)

151. fumarase, EC 4.2.1.2
   Fumarate + H2O ⇌ mal-L  (cytosol)

152. malate dehydrogenase, EC 1.1.1.299, 1.1.1.37
   mal-L + NAD+ ⇌ H+ + NADH + Oxaloacetate  (cytosol)

153. malate/sodium symporter
   mal-L [extracellular space] + Sodium [extracellular space] ⇌ mal-L [cytosol] + Sodium [cytosol]

154. L-aspartate oxidase, EC 1.5.99
   asp-L + Fumarate → H+ + Iminoaspartate + Succinate  (cytosol)

155. 3-oxoacid CoA-transferase (Succinyl-CoA: acetoacetate)
   Acetoacetate + Succinyl-CoA ⇌ Acetoacetyl-CoA + Succinate  (cytosol)

156. 3-hydroxyacyl-CoA dehydrogenase (acetoacetyl-CoA)
   Acetoacetyl-CoA + H+ + NADPH ⇌ 3hbacoa + NADP+  (cytosol)

157. 3-hydroxyacyl-CoA dehydrogenase (acetoacetyl-CoA), EC 1.1.1.35
   Acetoacetyl-CoA + H+ + NADH ⇌ S 3 Hydroxybutyryl CoA C25H38N7O18P3S + NAD+  (cytosol)

158. 3-hydroxyacyl-CoA dehydratase (3-hydroxybutanoyl-CoA), EC 4.2.1.150, 4.2.1.17, 4.2.1.55
   S 3 Hydroxybutyryl CoA C25H38N7O18P3S ⇌ Crotonoyl-CoA + H2O  (cytosol)

159. acyl-CoA dehydrogenase (butanoyl-CoA), EC 1.3.1.44, 1.3.1.9, 1.3.99.2
   Crotonoyl-CoA + H+ + NADH ⇌ Butanoyl-CoA + NAD+  (cytosol)

160. phosphate butyryltransferase, EC 2.3.1.19
   Butanoyl-CoA + Phosphate ⇌ Butanoyl phosphate + CoA  (cytosol)

161. acetyl-CoA C-acyltransferase (butanoyl-CoA), EC 2.3.1.16, 2.3.1.9
   Acetyl-CoA + Butanoyl-CoA ⇌ 3-Oxohexanoyl-CoA + CoA  (cytosol)

162. 3-hydroxyacyl-CoA dehydrogenase (3-oxohexanoyl-CoA), EC 1.1.1.211, 1.1.1.35
   3-Oxohexanoyl-CoA + H+ + NADH ⇌ (S)-3-Hydroxyhexanoyl-CoA + NAD+  (cytosol)

163. 3-hydroxyacyl-CoA dehydratase (3-hydroxyhexanoyl-CoA), EC 4.2.1.17, 4.2.1.74
   (S)-3-Hydroxyhexanoyl-CoA ⇌ H2O + Trans-Hex-2-enoyl-CoA  (cytosol)

164. acyl-CoA dehydrogenase (hexanoyl-CoA), EC 1.3.1.44
   H+ + Trans-Hex-2-enoyl-CoA + NADH ⇌ Hexanoyl-CoA (n-C6:0CoA) + NAD+  (cytosol)

165. acetyl-CoA C-acyltransferase (hexanoyl-CoA), EC 2.3.1.9
   Acetyl-CoA + Hexanoyl-CoA (n-C6:0CoA) ⇌ 3-Oxooctanoyl-CoA + CoA  (cytosol)

166. 3-hydroxyacyl-CoA dehydrogenase (3-oxooctanoyl-CoA), EC 1.1.1.211, 1.1.1.35
   3-Oxooctanoyl-CoA + H+ + NADH ⇌ (S)-3-Hydroxyoctanoyl-CoA + NAD+  (cytosol)

167. 3-hydroxyacyl-CoA dehydratase (3-hydroxyoctanoyl-CoA), EC 4.2.1.17, 4.2.1.74
   (S)-3-Hydroxyoctanoyl-CoA ⇌ H2O + Trans-Oct-2-enoyl-CoA  (cytosol)

168. acyl-CoA dehydrogenase (octanoyl-CoA), EC 1.3.99.3
   NAD+ + Octanoyl-CoA (n-C8:0CoA) ⇌ H+ + NADH + Trans-Oct-2-enoyl-CoA  (cytosol)

169. acetyl-CoA C-acetyltransferase, EC 2.3.1.9
   2 Acetyl-CoA ⇌ Acetoacetyl-CoA + CoA  (cytosol)

170. succinyl-CoA synthetase (ADP-forming), EC 6.2.1.5
   ATP C10H12N5O13P3 + CoA + Succinate ⇌ ADP C10H12N5O10P2 + Phosphate + Succinyl-CoA  (cytosol)

171. acetyl-CoA C-acyltransferase (3-Oxoadipyl-CoA)
   CoA + 3-Oxoadipyl-CoA ⇌ Acetyl-CoA + Succinyl-CoA  (cytosol)

172. oxopimelylcoa:glutarylcoa acyltransferase, EC 2.3.1, 2.3.1.16
   3-Oxopimeloyl-CoA + CoA ⇌ Acetyl-CoA + Glutaryl-CoA mitochondria  (cytosol)

173. glucosamine-1-phosphate N-acetyltransferase, EC 2.3.1.157, 2.3.1.4
   Acetyl-CoA + D-Glucosamine 1-phosphate → N-Acetyl-D-glucosamine 1-phosphate + CoA + H+  (cytosol)

174. UDP-N-acetylglucosamine diphosphorylase, EC 2.7.7.23
   N-Acetyl-D-glucosamine 1-phosphate + H+ + UTP C9H11N2O15P3 → Diphosphate + UDP-N-acetyl-D-glucosamine  (cytosol)

175. UDP-N-acetylglucosamine acyltransferase, EC 2.3.1.129
   3R 3 Hydroxytetradecanoyl acyl carrier protein C14H27O2X + UDP-N-acetyl-D-glucosamine ⇌ ACP + UDP-3-O-(3-hydroxytetradecanoyl)-N-acetylglucosamine  (cytosol)

176. acyl-[acyl-carrier-protein] synthetase  (n-C16:0), EC 6.2.1.20
   ACP + ATP C10H12N5O13P3 + Hexadecanoate (n-C16:0) → AMP + Palmitoyl-ACP (n-C16:0ACP) + Diphosphate  (cytosol)

177. Phosphatidic acid synthase (Ecoli)
   Glycerol 3-phosphate + 0.322 Cis-hexadec-9-enoyl-[acyl-carrier protein] (n-C16:1) + 0.208 Myristoyl-ACP (n-C14:0ACP) + 0.373 Cis-octadec-11-enoyl-[acyl-carrier protein] (n-C18:1) + 0.982 Palmitoyl-ACP (n-C16:0ACP) + 0.115 Cis-tetradec-7-enoyl-[acyl-carrier protein] (n-C14:1) → 2 ACP + 0.02 Phosphatidate (E.coli)  (cytosol)

178. Acetyl-CoA ACP transacylase, EC 2.3.1.-, 2.3.1.179, 2.3.1.180
   ACP + Acetyl-CoA ⇌ Acetyl-ACP + CoA  (cytosol)

179. Malonyl-CoA-ACP transacylase, EC 2.3.1.-, 2.3.1.0, 2.3.1.39
   ACP + Malonyl CoA ⇌ CoA + Malonyl-[acyl-carrier protein]  (cytosol)

180. Fatty acid biosynthesis (n-C12:0)
   Acetoacetyl-ACP + 14 H+ + 4 Malonyl-[acyl-carrier protein] + 10 NADPH → 4 ACP + 4 CO2 + Dodecanoyl-ACP (n-C12:0ACP) + 5 H2O + 10 NADP+  (cytosol)

181. Endotoxin Synthesis (lauroyl transferase), EC 2.3.1.241
   Dodecanoyl-ACP (n-C12:0ACP) + KDO(2)-lipid IV(A) → ACP + KDO(2)-lipid IV(A) with laurate  (cytosol)

182. Endotoxin Synthesis (myristoyl transferase), EC 2.3.1.243
   KDO(2)-lipid IV(A) with laurate + Myristoyl-ACP (n-C14:0ACP) → ACP + KDO(2)-lipid (A)  (cytosol)

183. 4-amino-4-deoxy-L-arabinose transferase
   2 ara4n-L + 2 H+ + KDO(2)-lipid (A) → ara4n-lipa + 2 H2O  (cytosol)

184. 3-hydroxy-myristoyl-ACP synthesis
   Dodecanoyl-ACP (n-C12:0ACP) + 2 H+ + Malonyl-[acyl-carrier protein] + NADPH → 3R 3 Hydroxytetradecanoyl acyl carrier protein C14H27O2X + ACP + CO2 + NADP+  (cytosol)

185. UDP-3-O-(3-hydroxymyristoyl)glucosamine acyltransferase, EC 2.3.1.191
   3R 3 Hydroxytetradecanoyl acyl carrier protein C14H27O2X + UDP-3-O-(3-hydroxytetradecanoyl)-D-glucosamine → ACP + H+ + UDP-2,3-bis(3-hydroxytetradecanoyl)glucosamine  (cytosol)

186. Lipid A disaccaride synthase, EC 2.4.1.182
   2,3-Bis(3-hydroxytetradecanoyl)-beta-D-glucosaminyl 1-phosphate + UDP-2,3-bis(3-hydroxytetradecanoyl)glucosamine → H+ + Lipid A Disaccharide + UDP C9H11N2O12P2  (cytosol)

187. Tetraacyldisaccharide 4'kinase, EC 2.7.1.130
   ATP C10H12N5O13P3 + Lipid A Disaccharide → ADP C10H12N5O10P2 + H+ + 2,3,2'3'-Tetrakis(beta-hydroxymyristoyl)-D-glucosaminyl-1,6-beta-D-glucosamine 1,4'-bisphosphate  (cytosol)

188. 3-deoxy-D-manno-octulosonic acid transferase, EC 2.4.99.12
   CMP-3-deoxy-D-manno-octulosonate + 2,3,2'3'-Tetrakis(beta-hydroxymyristoyl)-D-glucosaminyl-1,6-beta-D-glucosamine 1,4'-bisphosphate → CMP + H+ + KDO-lipid IV(A)  (cytosol)

189. 3-deoxy-D-manno-octulosonic acid transferase, EC 2.4.99.13
   CMP-3-deoxy-D-manno-octulosonate + KDO-lipid IV(A) → CMP + H+ + KDO(2)-lipid IV(A)  (cytosol)

190. ribonucleoside-diphosphate reductase (UDP), EC 1.17.4.1
   Reduced thioredoxin + UDP C9H11N2O12P2 → DUDP C9H11N2O11P2 + H2O + Oxidized thioredoxin  (cytosol)

191. nucleoside-diphosphate kinase (ATP:dUDP), EC 2.7.4.6
   ATP C10H12N5O13P3 + DUDP C9H11N2O11P2 ⇌ ADP C10H12N5O10P2 + DUTP C9H11N2O14P3  (cytosol)

192. dUTP diphosphatase, EC 3.6.1.-, 3.6.1.23, 3.6.1.9
   DUTP C9H11N2O14P3 + H2O → DUMP + H+ + Diphosphate  (cytosol)

193. uridylate kinase (dUMP)
   ATP C10H12N5O13P3 + DUMP → ADP C10H12N5O10P2 + DUDP C9H11N2O11P2  (cytosol)

194. thymidylate synthase, EC 2.1.1.45
   DUMP + 5,10-Methylenetetrahydrofolate → 7,8-Dihydrofolate + DTMP  (cytosol)

195. dihydrofolate reductase
   7,8-Dihydrofolate + NADP+ ⇌ Folate + NADPH  (cytosol)

196. dihydrofolate reductase
   Folate + H+ + 2 NADPH ⇌ 2 NADP+ + 5,6,7,8-Tetrahydrofolate  (cytosol)

197. dihydrofolate reductase, EC 1.5.1.3
   7,8-Dihydrofolate + H+ + NADPH ⇌ NADP+ + 5,6,7,8-Tetrahydrofolate  (cytosol)

198. dTMP kinase, EC 2.7.4.12, 2.7.4.13, 2.7.4.9
   ATP C10H12N5O13P3 + DTMP ⇌ ADP C10H12N5O10P2 + DTDP C10H13N2O11P2  (cytosol)

199. nucleoside-diphosphate kinase (ATP:dTDP), EC 2.7.4.6
   ATP C10H12N5O13P3 + DTDP C10H13N2O11P2 ⇌ ADP C10H12N5O10P2 + DTTP C10H13N2O14P3  (cytosol)

200. glucose-1-phosphate thymidylyltransferase
   DTTP C10H13N2O14P3 + D-Glucose 1-phosphate + H+ → DTDPglucose + Diphosphate  (cytosol)

201. dTDPglucose 4,6-dehydratase, EC 4.2.1.46
   DTDPglucose → dtdpddg + H2O  (cytosol)

202. dTDP-4-dehydrorhamnose 3,5-epimerase, EC 5.1.3.13
   dtdpddg ⇌ dtdpddm  (cytosol)

203. dTDP-4-dehydrorhamnose reductase, EC 1.1.1.133
   DTDP 6 deoxy L mannose + NADP+ ⇌ dtdpddm + H+ + NADPH  (cytosol)

204. adenosine 5'-phosphosulfate reductase;
   Adenosine 5'-phosphosulfate + Reduced thioredoxin ⇌ AMP + 2 H+ + Sulfite + Oxidized thioredoxin  (cytosol)

205. sulfite reductase (NADPH2), EC 1.8.1.2
   3 H2O + Hydrogen sulfide + 3 NADP+ ⇌ 4 H+ + 3 NADPH + Sulfite  (cytosol)

206. thioredoxin reductase (NADPH), EC 1.6.4.5, 1.8.1.9
   H+ + NADPH + Oxidized thioredoxin → NADP+ + Reduced thioredoxin  (cytosol)

207. L-methionine-S-oxide reductase (trdrd)
   L Methionine S oxide C5H11NO3S + Reduced thioredoxin → H2O + met-L + Oxidized thioredoxin  (cytosol)

208. L-methionine S-oxide reductase (H2O2)
   Hydrogen peroxide + met-L → H2O + L Methionine S oxide C5H11NO3S  (cytosol)

209. methionine adenosyltransferase, EC 2.5.1.6
   ATP C10H12N5O13P3 + H2O + met-L → S-Adenosyl-L-methionine + Phosphate + Diphosphate  (cytosol)

210. Adenosylmethionine decarboxylase, EC 4.1.1.50
   S-Adenosyl-L-methionine + H+ ⇌ S-Adenosylmethioninamine + CO2  (cytosol)

211. spermidine synthase, EC 2.5.1.16
   S-Adenosylmethioninamine + Putrescine → 5-Methylthioadenosine + H+ + Spermidine  (cytosol)

212. 5'-methylthioadenosine phosphorylase, EC 2.4.2.28
   5-Methylthioadenosine + Phosphate → 5-Methylthio-5-deoxy-D-ribose 1-phosphate + Adenine  (cytosol)

213. 5-methylthioribose-1-phosphate isomerase, EC 5.3.1.23
   5-Methylthio-5-deoxy-D-ribose 1-phosphate ⇌ 5-Methylthio-5-deoxy-D-ribulose 1-phosphate  (cytosol)

214. 5-Methylthio-5-deoxy-D-ribulose 1-phosphate dehydratase, EC 4.2.1.109
   5-Methylthio-5-deoxy-D-ribulose 1-phosphate → 2,3-diketo-5-methylthio-1-phosphopentane + H2O  (cytosol)

215. 2,3-diketo-5-methylthio-1-phosphopentane degradation reaction
   2,3-diketo-5-methylthio-1-phosphopentane + 3 H2O → 2-keto-4-methylthiobutyrate + Formate + 6 H+ + Phosphate  (cytosol)

216. adenine deaminase, EC 3.5.4.2
   Adenine + H2O + H+ → Hypoxanthine + Ammonium  (cytosol)

217. adenine phosphoribosyltransferase, EC 2.4.2.7, 2.4.2.8
   Adenine + 5-Phospho-alpha-D-ribose 1-diphosphate → AMP + Diphosphate  (cytosol)

218. adenosylmethionine-8-amino-7-oxononanoate transaminase
   8-Amino-7-oxononanoate + S-Adenosyl-L-methionine ⇌ S-Adenosyl-4-methylthio-2-oxobutanoate + 7,8-Diaminononanoate  (cytosol)

219. Oxygen Independent coproporphyrinogen-III oxidase
   2 S-Adenosyl-L-methionine + Coproporphyrinogen III + 2 fdxo-4:2 + 2 NADPH → 2 CO2 + 2 dad-5 + 2 fdxr-4:2 + 2 H+ + 2 met-L + 2 NADP+ + Protoporphyrinogen IX  (cytosol)

220. 4-hydroxybenzoylCoA reducatse
   4hbcoa + fdxr-4:2 + 2 H+ → Benzoyl-CoA + fdxo-4:2 + H2O  (cytosol)

221. benzoate CoA ligase, EC 6.2.1.25
   ATP C10H12N5O13P3 + Benzoate + CoA ⇌ AMP + Benzoyl-CoA + Diphosphate  (cytosol)

222. benzoylCoA reductase
   2 ATP C10H12N5O13P3 + Benzoyl-CoA + 2 H2O + NADH ⇌ 2 ADP C10H12N5O10P2 + Cyclohexa-1,5-dienecarbonyl-CoA + H+ + NAD+ + 2 Phosphate  (cytosol)

223. Cyclohexa-1,5-dienecarbonyl-CoA hydro-lyase, EC 4.2.1.100
   Cyclohexa-1,5-dienecarbonyl-CoA + H2O ⇌ 6-Hydroxycyclohex-1-ene-1-carboxyl-CoA  (cytosol)

224. 6-hydroxycyclohex-1-ene-1-carbonyl CoA dehydrogenase, EC 1.1.1.368
   6-Hydroxycyclohex-1-ene-1-carboxyl-CoA + NAD+ ⇌ 6-oxocyclohex-1-ene-1-carboxyl-CoA + H+ + NADH  (cytosol)

225. 6-oxo-cyclohex-1-ene-carbonyl-CoA hydrolase, EC 3.7.1.21
   6-oxocyclohex-1-ene-1-carboxyl-CoA + 2 H2O ⇌ 3-Hydroxypimelyl-CoA + H+  (cytosol)

226. 3-hydroxypimeloyl-CoA dehydrogenase, EC 1.1.1.259, 1.1.1.35
   3-Hydroxypimelyl-CoA + NAD+ ⇌ 3-Oxopimeloyl-CoA + H+ + NADH  (cytosol)

227. Methionyl-tRNA synthetase, EC 6.1.1.10
   ATP C10H12N5O13P3 + met-L + TRNA(Met) → AMP + L-Methionyl-tRNA (Met) + Diphosphate  (cytosol)

228. Methionyl-tRNA formyltransferase, EC 2.1.2.9
   10-Formyltetrahydrofolate + L-Methionyl-tRNA (Met) → N-Formylmethionyl-tRNA + 5,6,7,8-Tetrahydrofolate  (cytosol)

229. amine oxidase (copper-containing )
   H2O + met-L + O2 → 4-Methylthio-2-oxobutanoate + Hydrogen peroxide + Ammonium  (cytosol)

230. protoporphyrinogen oxidase, EC 1.3.3.4
   1.5 O2 + Protoporphyrinogen IX → 3 H2O + Protoporphyrin  (cytosol)

231. Heme B synthesis reaction, EC 4.99.1.1
   Fe2+ + Protoporphyrin → H+ + Protoheme  (cytosol)

232. Heme O synthase, EC 2.5.1.-
   Farnesyl diphosphate + H2O + Protoheme → H+ + Heme O + Diphosphate  (cytosol)

233. uroporphyrinogen methyltransferase, EC 2.1.1.107
   2 S-Adenosyl-L-methionine + Uroporphyrinogen III → 2 S-Adenosyl-L-homocysteine + 2 H+ + Dihydrosirohydrochlorin C42H40N4O16  (cytosol)

234. adenosylhomocysteine nucleosidase, EC 3.2.2.9
   S-Adenosyl-L-homocysteine + H2O → Adenine + S-Ribosyl-L-homocysteine  (cytosol)

235. S-ribosylhomocysteine cleavage enzyme, EC 4.4.1.21
   S-Ribosyl-L-homocysteine → 4,5-dihydroxy-2,3-pentanedione + hcys-L  (cytosol)

236. 4,5-dihydroxy-2,3-pentanedione cyclization (spontaneous)
   4,5-dihydroxy-2,3-pentanedione → H2O + 4-hydroxy-5-methyl-3(2H)-furanone  (cytosol)

237. methionine synthase, EC 2.1.1.13
   5-Methyltetrahydrofolate + hcys-L → H+ + met-L + 5,6,7,8-Tetrahydrofolate  (cytosol)

238. sirohydrochlorin cobaltochelatase, EC 4.99.1.3
   Co2+ + 0.5 NAD+ + Dihydrosirohydrochlorin C42H40N4O16 → Cobalt-precorrin-2 + 2.5 H+ + 0.5 NADH  (cytosol)

239. phosphoadenylyl-sulfate reductase (thioredoxin), EC 1.8.4.8
   3'-Phosphoadenylyl sulfate + Reduced thioredoxin → 2 H+ + Adenosine 3',5'-bisphosphate + Sulfite + Oxidized thioredoxin  (cytosol)

240. ribonucleoside-diphosphate reductase (ADP), EC 1.17.4.1
   ADP C10H12N5O10P2 + Reduced thioredoxin → DADP C10H12N5O9P2 + H2O + Oxidized thioredoxin  (cytosol)

241. deoxyadenylate kinase, EC 2.7.4.11, 2.7.4.13, 2.7.4.3
   ATP C10H12N5O13P3 + DAMP ⇌ ADP C10H12N5O10P2 + DADP C10H12N5O9P2  (cytosol)

242. nucleoside-diphosphate kinase (ATP:dADP), EC 2.7.4.6
   ATP C10H12N5O13P3 + DADP C10H12N5O9P2 ⇌ ADP C10H12N5O10P2 + DATP C10H12N5O12P3  (cytosol)

243. ribonucleoside-diphosphate reductase (GDP), EC 1.17.4.1
   GDP C10H12N5O11P2 + Reduced thioredoxin → DGDP C10H12N5O10P2 + H2O + Oxidized thioredoxin  (cytosol)

244. deoxyguanylate kinase (dGMP:ATP), EC 2.7.4.12, 2.7.4.13, 2.7.4.8
   ATP C10H12N5O13P3 + DGMP ⇌ ADP C10H12N5O10P2 + DGDP C10H12N5O10P2  (cytosol)

245. nucleoside-diphosphate kinase (ATP:dGDP), EC 2.7.4.6
   ATP C10H12N5O13P3 + DGDP C10H12N5O10P2 ⇌ ADP C10H12N5O10P2 + DGTP C10H12N5O13P3  (cytosol)

246. dGTPase
   DGTP C10H12N5O13P3 + H2O → Deoxyguanosine + Inorganic triphosphate  (cytosol)

247. ribonucleoside-diphosphate reductase (CDP), EC 1.17.4.1
   CDP C9H12N3O11P2 + Reduced thioredoxin → DCDP C9H12N3O10P2 + H2O + Oxidized thioredoxin  (cytosol)

248. cytidylate kinase (dCMP), EC 2.7.4.13, 2.7.4.14, 2.7.4.25
   ATP C10H12N5O13P3 + DCMP ⇌ ADP C10H12N5O10P2 + DCDP C9H12N3O10P2  (cytosol)

249. nucleoside-diphosphate kinase (ATP:dCDP), EC 2.7.4.6
   ATP C10H12N5O13P3 + DCDP C9H12N3O10P2 ⇌ ADP C10H12N5O10P2 + DCTP C9H12N3O13P3  (cytosol)

250. dCTP deaminase, EC 3.5.4.13
   DCTP C9H12N3O13P3 + H2O + H+ → DUTP C9H11N2O14P3 + Ammonium  (cytosol)